One subsystem of 360106.6 (emmamglass/PATHGENN), a genome-scale metabolic model of Campylobacter fetus subsp. fetus 82-40: 7 reactions and 10 genes.
The model file names no subsystems; reactions are grouped by the subsystem or pathway that their identifiers have in BiGG, VMH, KEGG or MetaCyc, so a group may be only a fragment of its pathway.
Gene identifiers with a prefix, such as lagg:B0E33_10030, appear to be sequence matches in KEGG and can belong to other species.

- 2-Phenylacetamide + H2O + H+ <-> NH3 + PACT in the cytosol. 2-phenylacetamide amidohydrolase (EC 3.5.1.4), encoded by lagg:B0E33_10030.
- CoA + PACT + ATP -> AMP + Phenylacetyl-CoA + PPi + 2 H+ in the cytosol. Phenylacetate-Coa Ligase (EC 6.2.1.30), encoded by dwd:DSCW_47150 or dba:Dbac_1405 or dov:DSCO28_35770.
- Caffeoyl-CoA + S-Adenosyl-L-methionine <-> Feruloyl-CoA + S-Adenosyl-homocysteine + H+ in the cytosol. Caffeoyl-CoA O-methyltransferase (EC 2.1.1.104), encoded by fat:DVK85_08255 or cff:CFF8240_1591.
- 2-Hydroxy-6-ketononatrienedioate + H2O -> Oxopent-4-enoate + H+ + Fumarate in the cytosol. 2-hydroxy-6-ketononotrienedioate hydrolase (EC 3.7.1.-, 3.7.1.14), encoded by crx:CRECT_1183.
- 2-Hydroxy-6-oxonona-2,4-diene-1,9-dioate + H2O -> Succinate + H+ + Oxopent-4-enoate in the cytosol. 2-Hydroxy-6-Oxonona-2,4-Diene-1,9-Dioate Succinylhydrolase (EC 3.7.1.-, 3.7.1.14), encoded by crx:CRECT_1183.
- Phenylpyruvate + L-Glutamate <-> L-Phenylalanine + 2-Oxoglutarate in the cytosol. Phenylalanine Transaminase (EC 2.6.1.1, 2.6.1.5, 2.6.1.57), encoded by cff:CFF8240_0897 or cff:CFF8240_0268.
- D-Phenylalanine + 2-Oxoglutarate <-> Phenylpyruvate + D-Glutamate in the cytosol. D-Phenylalanine:2-oxoglutarate aminotransferase (EC 2.6.1.21), encoded by cff:CFF8240_0563.

Subsystem: Phenylalanine metabolism